minNW_allOutput (diCenzo-GC/Tn-Core): Exchange and demand reactions
Organism: an organism or community that the file does not name
25 reactions.

Boundary reactions, extracellular space, both ways: Mg; H+; fe3; K+; Zn2+; Phosphate; Sulfate; Mn2+; D-Glucose; H2O; Na+; NH3; Fe2+; BIOT; Ca2+; Thiamin; Co2+; O2.
Boundary reactions, extracellular space, leaves the system: CO2; 4-Hydroxy-benzylalcohol; 5-Methylthioadenosine; Cbl.
Boundary reactions, cytosol, leaves the system: Biomass.
Boundary reactions, cytosol, both ways: tRNA(Asn); tRNA(Asp).